One subsystem of ModelinRefCondition_cys_L_c (bgoli/cbmpy-dev), a genome-scale metabolic model of an organism or community that the file does not name: 30 reactions.
The model file names no subsystems; reactions are grouped by the subsystem or pathway that their identifiers have in BiGG, VMH, KEGG or MetaCyc, so a group may be only a fragment of its pathway.

1. stearoyl-CoA desaturase (delta-9 desaturase)
   2 H+ + O2 + Octadecanoyl-ACP (n-C18_0ACP) + 2 Reduced ferredoxin => 2 H2O + cis-octadec-9-enoyl-[acyl-carrier protein] (n-C18_1) + 2 Oxidized ferredoxin  (cytosol)

2. glycerol-3-phosphate acyltransferase (C18_1)
   cis-octadec-9-enoyl-[acyl-carrier protein] (n-C18_1) + Glycerol 3-phosphate => acyl carrier protein + 1-octadec-9-enoyl-sn-glycerol 3-phosphate  (cytosol)

3. 1-octadec-enoyl-sn-glycerol 3-phosphate O-acyltransferase (n-C18_1)
   1-octadec-9-enoyl-sn-glycerol 3-phosphate + cis-octadec-9-enoyl-[acyl-carrier protein] (n-C18_1) => acyl carrier protein + 1,2-dioctadec-9-enoyl-sn-glycerol 3-phosphate  (cytosol)

4. CDP-diacylglycerol synthetase (n-C18_1)
   H+ + 1,2-dioctadec-9-enoyl-sn-glycerol 3-phosphate + CTP => Diphosphate + CDP-1,2-dioctadec-9-enoylglycerol  (cytosol)

5. Phosphatidylglycerol synthase (n-C18_1)
   CDP-1,2-dioctadec-9-enoylglycerol + Glycerol 3-phosphate => H+ + CMP + Phosphatidylglycerophosphate (dioctadec-9-enoyl, n-C18_1)  (cytosol)

6. phosphatidylglycerol phosphate phosphatase (n-C18_1)
   H2O + Phosphatidylglycerophosphate (dioctadec-9-enoyl, n-C18_1) => Phosphate + Phosphatidylglycerol (dioctadec-9-enoyl, n-C18_1)  (cytosol)

7. stearoyl-CoA desaturase (delta-12 desaturase)
   2 H+ + O2 + cis-octadec-9-enoyl-[acyl-carrier protein] (n-C18_1) + 2 Reduced ferredoxin => 2 H2O + linoleoyl-ACP (n-C18_2ACP) + 2 Oxidized ferredoxin  (cytosol)

8. stearoyl-CoA desaturase (delta-6 desaturase)
   2 H+ + O2 + linoleoyl-ACP (n-C18_2ACP) + 2 Reduced ferredoxin => 2 H2O + G-linolenoilACP + 2 Oxidized ferredoxin  (cytosol)

9. 1-octadec-enoyl-sn-glycerol 3-phosphate O-acyltransferase (n-C18_3)
   1-octadec-6-9-12trienoyl-sn-glycerol 3-phosphate + G-linolenoilACP => acyl carrier protein + 1,2-dioctadec-6-9-12-trienoyl-sn-glycerol 3-phosphate  (cytosol)

10. CDP-diacylglycerol synthetase (n-C18_3)
   H+ + 1,2-dioctadec-6-9-12-trienoyl-sn-glycerol 3-phosphate + CTP => Diphosphate + CDP-1,2-dioctadec-6-9-12-trienoylglycerol  (cytosol)

11. Phosphatidylglycerol synthase (n-C18_3)
   CDP-1,2-dioctadec-6-9-12-trienoylglycerol + Glycerol 3-phosphate => H+ + CMP + Phosphatidylglycerophosphate (dioctadec-6-9-12-trienoyl, n-C18_3)  (cytosol)

12. phosphatidylglycerol phosphate phosphatase (n-C18_3)
   H2O + Phosphatidylglycerophosphate (dioctadec-6-9-12-trienoyl, n-C18_3) => Phosphate + Phosphatidylglycerol (dioctadec-6-9-12-trienoyl, n-C18_3)  (cytosol)

13. glycerol-3-phosphate acyltransferase (C18_4)
   G-linolenoilACP + Glycerol 3-phosphate => acyl carrier protein + 1-octadec-6-9-12trienoyl-sn-glycerol 3-phosphate  (cytosol)

14. 1-octadec-enoyl-sn-glycerol 3-phosphate O-acyltransferase (n-C18_2)
   1-octadec-9-12-dienoyl-sn-glycerol 3-phosphate + linoleoyl-ACP (n-C18_2ACP) => acyl carrier protein + 1,2-dioctadec-9-12-dienoyl-sn-glycerol 3-phosphate  (cytosol)

15. CDP-diacylglycerol synthetase (n-C18_2)
   H+ + 1,2-dioctadec-9-12-dienoyl-sn-glycerol 3-phosphate + CTP => Diphosphate + CDP-1,2-dioctadec-9-12-dienoylglycerol  (cytosol)

16. Phosphatidylglycerol synthase (n-C18_2)
   CDP-1,2-dioctadec-9-12-dienoylglycerol + Glycerol 3-phosphate => H+ + CMP + Phosphatidylglycerophosphate (dioctadec-9-12-dienoyl, n-C18_2)  (cytosol)

17. phosphatidylglycerol phosphate phosphatase (n-C18_2)
   H2O + Phosphatidylglycerophosphate (dioctadec-9-12-dienoyl, n-C18_2) => Phosphate + Phosphatidylglycerol (dioctadec-9-12-dienoyl, n-C18_2)  (cytosol)

18. stearoyl-CoA desaturase (delta-15 desaturase)
   2 H+ + O2 + linoleoyl-ACP (n-C18_2ACP) + 2 Reduced ferredoxin => 2 H2O + 2 Oxidized ferredoxin + A-lineloyl-ACP (n-C18_3ACP)  (cytosol)

19. glycerol-3-phosphate acyltransferase (C18_3)
   A-lineloyl-ACP (n-C18_3ACP) + Glycerol 3-phosphate => acyl carrier protein + 1-octadec-9-12-15-trienoyl-sn-glycerol 3-phosphate  (cytosol)

20. 1-octadec-enoyl-sn-glycerol 3-phosphate O-acyltransferase (n-C18_3)
   A-lineloyl-ACP (n-C18_3ACP) + 1-octadec-9-12-15-trienoyl-sn-glycerol 3-phosphate => acyl carrier protein + 1,2-dioctadec-9-12-15-trienoyl-sn-glycerol 3-phosphate  (cytosol)

21. CDP-diacylglycerol synthetase (n-C18_3)
   H+ + 1,2-dioctadec-9-12-15-trienoyl-sn-glycerol 3-phosphate + CTP => Diphosphate + CDP-1,2-dioctadec-9-12-15-trienoylglycerol  (cytosol)

22. Phosphatidylglycerol synthase (n-C18_3)
   CDP-1,2-dioctadec-9-12-15-trienoylglycerol + Glycerol 3-phosphate => H+ + CMP + Phosphatidylglycerophosphate (dioctadec-9-12-15-trienoyl, n-C18_3)  (cytosol)

23. phosphatidylglycerol phosphate phosphatase (n-C18_3)
   H2O + Phosphatidylglycerophosphate (dioctadec-9-12-15-trienoyl, n-C18_3) => Phosphate + Phosphatidylglycerol (dioctadec-9-12-15-trienoyl, n-C18_3)  (cytosol)

24. stearoyl-CoA desaturase (delta-6 desaturase)
   2 H+ + O2 + 2 Reduced ferredoxin + A-lineloyl-ACP (n-C18_3ACP) => 2 H2O + OctadecatetraenoilACP + 2 Oxidized ferredoxin  (cytosol)

25. glycerol-3-phosphate acyltransferase (C18_3)
   OctadecatetraenoilACP + Glycerol 3-phosphate => acyl carrier protein + 1-octadec-6-9-12-15-tetraenoyl-sn-glycerol 3-phosphate  (cytosol)

26. 1-octadec-enoyl-sn-glycerol 3-phosphate O-acyltransferase (n-C18_4)
   1-octadec-6-9-12-15-tetraenoyl-sn-glycerol 3-phosphate + OctadecatetraenoilACP => acyl carrier protein + 1,2-dioctadec-6-9-12-15-tetraenoyl-sn-glycerol 3-phosphate  (cytosol)

27. CDP-diacylglycerol synthetase (n-C18_4)
   H+ + 1,2-dioctadec-6-9-12-15-tetraenoyl-sn-glycerol 3-phosphate + CTP => Diphosphate + CDP-1,2-dioctadec-6-9-12-15-tetraenoylglycerol  (cytosol)

28. Phosphatidylglycerol synthase (n-C18_4)
   CDP-1,2-dioctadec-6-9-12-15-tetraenoylglycerol + Glycerol 3-phosphate => H+ + CMP + Phosphatidylglycerophosphate (dioctadec-6-9-12-15-tetraenoyl, n-C18_4)  (cytosol)

29. phosphatidylglycerol phosphate phosphatase (n-C18_4)
   H2O + Phosphatidylglycerophosphate (dioctadec-6-9-12-15-tetraenoyl, n-C18_4) => Phosphate + Phosphatidylglycerol (dioctadec-6-9-12-15-tetraenoyl, n-C18_4)  (cytosol)

30. glycerol-3-phosphate acyltransferase (C18_2)
   linoleoyl-ACP (n-C18_2ACP) + Glycerol 3-phosphate => acyl carrier protein + 1-octadec-9-12-dienoyl-sn-glycerol 3-phosphate  (cytosol)

Subsystem: Fatty acid biosynthesis